One subsystem of AGORA2 Staphylococcus aureus subsp aureus 65 1322, a genome-scale metabolic model of Staphylococcus aureus subsp aureus 65 1322, version 2.01: 13 reactions and 12 genes.

reaction | equation | compartment | EC | gene rule | PMID
3,4-Dihydroxy-2-butanone-4-phosphate synthase | D-ribulose 5-phosphate(2-) -> 3,4-dihydroxy-2-butanone 4-phosphate + Formate + H+ | cytosol | 4.1.99.12 | 585145.3.2029_6.peg | -
riboflavin synthase | 4-(1-D-Ribitylamino)-5-aminouracil + 3,4-dihydroxy-2-butanone 4-phosphate -> 6,7-Dimethyl-8-(1-D-ribityl)lumazine + 2 H2O + phosphate | cytosol | 2.5.1.9 | 585145.3.2028_8.peg | -
riboflavin synthase | 2 6,7-Dimethyl-8-(1-D-ribityl)lumazine -> 4-(1-D-Ribitylamino)-5-aminouracil + Riboflavin | cytosol | 2.5.1.9 | 585145.3.2030_10.peg | -
Riboflavin Kinase | ATP + Riboflavin -> ADP + FMN + H+ | cytosol | 2.7.1.26 | 585145.3.2236_19_17.peg | -
FMN Adenylyltransferase | ATP + FMN + H+ -> FAD + Diphosphate | cytosol | 2.7.7.2 | 585145.3.2236_19_17.peg | -
diaminohydroxyphosphoribosylaminopryrimidine deaminase (25drapp) | 2,5-Diamino-6-(ribosylamino)-4-(3H)-pyrimidinone 5-phosphate + H2O + H+ -> 5-Amino-6-(5-phosphoribosylamino)uracil + Ammonium | cytosol | 3.5.4.26 | 585145.3.2031_2_5.peg | -
5-amino-6-(5-phosphoribosylamino)uracil reductase | 5-Amino-6-(5-phosphoribosylamino)uracil + H+ + NADPH -> 5-Amino-6-(5-phosphoribitylamino)uracil + NADP+ | cytosol | 1.1.1.193 | 585145.3.2031_2_5.peg | -
pyrimidine phosphatase | 5-Amino-6-(5-phosphoribitylamino)uracil + H2O -> 4-(1-D-Ribitylamino)-5-aminouracil + phosphate | cytosol | 3.1.3.- | 585145.3.1410.peg | -
Ferroxidase | 4 Fe2+ + 4 H+ + O2 -> 4 Fe3+ + 2 H2O | cytosol | 1.16.3.1 | SABG_RS19365 | -
GTP cyclohydrolase II | GTP + 3 H2O -> 2,5-Diamino-6-hydroxy-4-(5-phosphoribosylamino)-pyrimidine + Formate + 2 H+ + Diphosphate | cytosol | 3.5.4.25 | 585145.3.2029_6.peg | -
diaminohydroxyphosphoribosylaminopyrimidine deaminase | 2,5-Diamino-6-hydroxy-4-(5-phosphoribosylamino)-pyrimidine + H2O + H+ -> 5-Amino-6-(5-phosphoribosylamino)uracil + Ammonium | cytosol | 3.5.4.26 | SABG_RS17365 and SABG_RS17365 | -
GTP diphosphokinase | ATP + GTP -> AMP + Guanosine 3-diphosphate 5-triphosphate + H+ | cytosol | 2.7.6.5 | SABG_RS16725 or (SABG_RS13325 or SABG_RS08125) | -
5-Nucleotidase (dTMP) | H2O + NMN -> phosphate + N-Ribosylnicotinamide | cytosol | 3.1.3.35, 3.1.3.5, 3.1.3.89 | SABG_RS09270 | -

Genes: 585145.3.2031_2_5.peg, 585145.3.2029_6.peg, SABG_RS17365, SABG_RS19365, 585145.3.2236_19_17.peg, SABG_RS16725, SABG_RS13325, SABG_RS08125, SABG_RS09270, 585145.3.1410.peg, 585145.3.2028_8.peg, 585145.3.2030_10.peg

Subsystem: Vitamin B2 metabolism